Biosynthesis of nucleotide sugars - Listeria monocytogenes 08-5578 (serotype 1/2a)
KEGG pathway lmn01250
Organism: Listeria monocytogenes 08-5578 (serotype 1/2a) (Prokaryotes > Bacteria > Bacilli > Listeria)
The steps and any description are KEGG's general ones. This genome's genes are matched to them by orthology.
Class: Pathway map

UDP-MurNAc biosynthesis, Fru-6P => UDP-MurNAc (module M00995, complete in this genome)
1. D-Fructose 6-phosphate => D-Glucosamine 6-phosphate. L-Glutamine + D-Fructose 6-phosphate <=> L-Glutamate + D-Glucosamine 6-phosphate (R00768, EC 2.6.1.16). Catalysed by glutamine---fructose-6-phosphate transaminase (isomerizing): LM5578_0806.
2. D-Glucosamine 6-phosphate => alpha-D-Glucosamine 1-phosphate. alpha-D-Glucosamine 1-phosphate <=> D-Glucosamine 6-phosphate (R02060, EC 5.4.2.10). Catalysed by phosphoglucosamine mutase: LM5578_2321.
3. alpha-D-Glucosamine 1-phosphate => N-Acetyl-alpha-D-glucosamine 1-phosphate. Acetyl-CoA + alpha-D-Glucosamine 1-phosphate <=> CoA + N-Acetyl-alpha-D-glucosamine 1-phosphate (R05332, EC 2.3.1.157). Catalysed by bifunctional UDP-N-acetylglucosamine pyrophosphorylase / glucosamine-1-phosphate N-acetyltransferase: gcaD (LM5578_2820).
4. N-Acetyl-alpha-D-glucosamine 1-phosphate => UDP-N-acetyl-alpha-D-glucosamine. UTP + N-Acetyl-alpha-D-glucosamine 1-phosphate <=> Diphosphate + UDP-N-acetyl-alpha-D-glucosamine (R00416, EC 2.7.7.23). Catalysed by bifunctional UDP-N-acetylglucosamine pyrophosphorylase / glucosamine-1-phosphate N-acetyltransferase: gcaD.
5. UDP-N-acetyl-alpha-D-glucosamine => UDP-N-acetyl-3-(1-carboxyvinyl)-D-glucosamine. Phosphoenolpyruvate + UDP-N-acetyl-alpha-D-glucosamine <=> UDP-N-acetyl-3-(1-carboxyvinyl)-D-glucosamine + Orthophosphate (R00660, EC 2.5.1.7). Catalysed by UDP-N-acetylglucosamine 1-carboxyvinyltransferase: murA (LM5578_2721), murZ (LM5578_2747).
6. UDP-N-acetyl-3-(1-carboxyvinyl)-D-glucosamine => UDP-N-acetylmuramate. UDP-N-acetylmuramate + NAD+ <=> UDP-N-acetyl-3-(1-carboxyvinyl)-D-glucosamine + NADH + H+ (R03191, EC 1.3.1.98). Catalysed by UDP-N-acetylmuramate dehydrogenase: LM5578_1561. Alternatively: UDP-N-acetylmuramate + NADP+ <=> UDP-N-acetyl-3-(1-carboxyvinyl)-D-glucosamine + NADPH + H+ (R03192, EC 1.3.1.98). Catalysed by UDP-N-acetylmuramate dehydrogenase: LM5578_1561.

dTDP-L-Rha biosynthesis, Glc-1P => dTDP-L-Rha (module M00793, complete in this genome)
1. D-Glucose 1-phosphate => dTDP-glucose. dTTP + D-Glucose 1-phosphate <=> Diphosphate + dTDP-glucose (R02328, EC 2.7.7.24). Catalysed by glucose-1-phosphate thymidylyltransferase: LM5578_1164.
2. dTDP-glucose => dTDP-4-oxo-6-deoxy-D-glucose. dTDP-glucose <=> dTDP-4-oxo-6-deoxy-D-glucose + H2O (R06513, EC 4.2.1.46). Catalysed by dTDP-glucose 4,6-dehydratase: LM5578_1166.
3. dTDP-4-oxo-6-deoxy-D-glucose <=> dTDP-4-dehydro-beta-L-rhamnose (R06514, EC 5.1.3.13). Catalysed by dTDP-4-dehydrorhamnose 3,5-epimerase: LM5578_1165.
4. dTDP-4-dehydro-beta-L-rhamnose => dTDP-L-rhamnose. dTDP-L-rhamnose + NADP+ <=> dTDP-4-dehydro-beta-L-rhamnose + NADPH + H+ (R02777, EC 1.1.1.133). Catalysed by dTDP-4-dehydrorhamnose reductase: LM5578_1167.

UDP-Glc biosynthesis, Glc => UDP-Glc (module M00549, complete in this genome)
1. alpha-D-Glucose => alpha-D-Glucose 6-phosphate. ATP + alpha-D-Glucose <=> ADP + alpha-D-Glucose 6-phosphate (R01786, EC 2.7.1.2). Catalysed by glucokinase: LM5578_1478.
2. alpha-D-Glucose 6-phosphate => D-Glucose 1-phosphate. D-Glucose 1-phosphate <=> alpha-D-Glucose 6-phosphate (R00959, EC 5.4.2.2). Catalysed by phosphoglucomutase: LM5578_2670.
3. D-Glucose 1-phosphate => UDP-glucose. UTP + D-Glucose 1-phosphate <=> Diphosphate + UDP-glucose (R00289, EC 2.7.7.9). Catalysed by UTP--glucose-1-phosphate uridylyltransferase: LM5578_1161.

GDP-Man biosynthesis, Fru-6P => GDP-Man (module M01000, partly present)
1. D-Fructose 6-phosphate <=> D-Mannose 6-phosphate. D-Mannose 6-phosphate <=> D-Fructose 6-phosphate (R00772, EC 5.3.1.8). Catalysed by mannose-6-phosphate isomerase: LM5578_2313.
2. D-Mannose 6-phosphate <=> D-Mannose 1-phosphate (R01818, EC 5.4.2.8). Catalysed by phosphomannomutase: LM5578_0944.
3. D-Mannose 1-phosphate => GDP-mannose. Reaction R00885. No gene is listed for this step.

Further reactions
* N-Acetylmuramic acid 6-phosphate => N-Acetylmuramate. N-Acetylmuramic acid 6-phosphate + H2O <=> N-Acetylmuramate + Orthophosphate (R11785, EC 3.1.3.105). Catalysed by N-acetyl-D-muramate 6-phosphate phosphatase: LM5578_0129.
* UDP-N-acetyl-alpha-D-glucosamine <=> UDP-N-acetyl-D-mannosamine (R00420, EC 5.1.3.14). Catalysed by UDP-N-acetylglucosamine 2-epimerase (non-hydrolysing): LM5578_2732.
* UDP-glucose <=> UDP-alpha-D-galactose (R00291, EC 5.1.3.2). Catalysed by UDP-glucose 4-epimerase: galE (LM5578_2672).
* alpha-D-Glucose 6-phosphate <=> D-Fructose 6-phosphate (R13199, EC 5.3.1.9). Catalysed by glucose-6-phosphate isomerase: pgi (LM5578_2566).
* D-Fructose => D-Fructose 6-phosphate. ATP + D-Fructose <=> ADP + D-Fructose 6-phosphate (R00760, EC 2.7.1.4). Catalysed by fructokinase: LM5578_0892.

Modules complete in this genome
* UDP-Glc biosynthesis, Glc => UDP-Glc (M00549)
* dTDP-L-Rha biosynthesis, Glc-1P => dTDP-L-Rha (M00793)
* UDP-GlcNAc biosynthesis, prokaryotes, Fru-6P => UDP-GlcNAc (M00909)
* UDP-MurNAc biosynthesis, Fru-6P => UDP-MurNAc (M00995)
